Path2Models BMID000000142447: Biosynthesis of ansamycins
Organism: Chlamydia trachomatis F/SW4
1 reaction and 1 gene.
The model assigns no subsystems; reactions are grouped by the KEGG pathway of their KEGG reaction, so a group may be only a fragment of its pathway. Arrows are two-way because the pipeline did not curate directions.

- sedoheptulose 7-phosphate(2-) + 1-deoxy-1-imino-D-erythrose 4-phosphate <-> 3-amino-3-deoxy-D-fructose 6-phosphate + D-ribose 5-phosphate in the intracellular. sedoheptulose-7-phosphate:D-glyceraldehyde-3-phosphate glycolaldehydetransferase (EC 2.2.1.-, 2.2.1.1), encoded by FSW4_7621.